Valine, leucine and isoleucine degradation in Chlamydia trachomatis IU824
Subsystem of Path2Models BMID000000142245, a genome-scale metabolic model of Chlamydia trachomatis IU824. It holds 14 reactions and 10 genes.
The model assigns no subsystems; reactions are grouped by the KEGG pathway of their KEGG reaction, so a group may be only a fragment of its pathway. Arrows are two-way because the pipeline did not curate directions.

1. R07600 (MNXR60444_i), EC 1.2.4.4
   H(+) + [Dihydrolipoyllysine-residue (2-methylpropanoyl)transferase] S-(2-methylpropanoyl)dihydrolipoyllysine + Thiamine diphosphate <-> 2-Methyl-1-hydroxypropyl-TPP + Enzyme N6-(lipoyl)lysine  (intracellular)
   Genes: BN197_3431

2. R07599 (MNXR60443_i), EC 1.2.4.4
   2 H(+) + 3-methyl-2-oxobutanoate + Thiamine diphosphate <-> CO(2) + 2-Methyl-1-hydroxypropyl-TPP  (intracellular)
   Genes: BN197_3431

3. R07603 (MNXR60447_i), EC 1.2.4.4
   2 H(+) + (S)-3-methyl-2-oxovalerate + Thiamine diphosphate <-> CO(2) + 2-Methyl-1-hydroxybutyl-TPP  (intracellular)
   Genes: BN197_3431 or BN197_5651

4. R07604 (MNXR60448_i), EC 1.2.4.4
   H(+) + [Dihydrolipoyllysine-residue (2-methylpropanoyl)transferase] S-(2-methylbutanoyl)dihydrolipoyllysine + Thiamine diphosphate <-> 2-Methyl-1-hydroxybutyl-TPP + Enzyme N6-(lipoyl)lysine  (intracellular)
   Genes: BN197_3431 or BN197_5651

5. enzyme N6-(dihydrolipoyl)lysine:NAD+ oxidoreductase (MNXR60456_i), EC 1.8.1.4
   H(+) + NADH(2-) + Enzyme N6-(lipoyl)lysine <-> dihydrolipoylprotein + NAD(+)  (intracellular)
   Genes: BN197_5651 or BN197_0551 or BN197_0561 or BN197_4041 or BN197_3431 or BN197_2451 or BN197_2461 or BN197_2471

6. (S)-2-methylbutanoyl-CoA:enzyme N6-(dihydrolipoyl)lysine S-(2-methylbutanoyl)transferase (MNXR59455_i), EC 2.3.1.168
   dihydrolipoylprotein + 2-methylbutanoyl-CoA <-> CoA + [Dihydrolipoyllysine-residue (2-methylpropanoyl)transferase] S-(2-methylbutanoyl)dihydrolipoyllysine  (intracellular)
   Genes: BN197_3431 or BN197_5651

7. (3R)-beta-leucine:NAD+ oxidoreductase(deaminating) (MNXR15507_i), EC 1.4.1.9
   H2O + (3R)-beta-leucine zwitterion + NAD(+) <-> H(+) + NADH(2-) + NH4(+) + 3-oxo-4-methylpentanoate  (intracellular)
   Genes: BN197_7831

8. L-leucine:NAD+ oxidoreductase (deaminating) (MNXR5732_i), EC 1.4.1.9
   H(+) + NADH(2-) + NH4(+) + 4-methyl-2-oxopentanoate <-> L-leucine zwitterion + H2O + NAD(+)  (intracellular)
   Genes: BN197_7831 or MetaCyc_GJU4_822_MONOMER

9. L-Leucine:2-oxoglutarate aminotransferase (MNXR31792_i), EC 2.6.1.42, 2.6.1.6, 2.6.1.67
   4-methyl-2-oxopentanoate + L-glutamate <-> L-leucine zwitterion + 2-oxoglutarate  (intracellular)
   Genes: BN197_7831

10. L-Valine:2-oxoglutarate aminotransferase (MNXR32586_i), EC 2.6.1.42, 2.6.1.6
   3-methyl-2-oxobutanoate + L-glutamate <-> L-valine zwitterion + 2-oxoglutarate  (intracellular)
   Genes: BN197_7831

11. L-Isoleucine:2-oxoglutarate aminotransferase (MNXR31743_i), EC 2.6.1.42, 2.6.1.67
   2-oxoglutarate + L-isoleucine zwitterion <-> (S)-3-methyl-2-oxovalerate + L-glutamate  (intracellular)
   Genes: BN197_7831

12. L-Valine:NAD+ oxidoreductase(deaminating) (MNXR14818_i), EC 1.4.1.23, 1.4.1.9
   H(+) + NADH(2-) + NH4(+) + 3-methyl-2-oxobutanoate <-> L-valine zwitterion + H2O + NAD(+)  (intracellular)
   Genes: BN197_7831

13. R07602 (MNXR60446_i), EC 1.2.4.4
   H(+) + [Dihydrolipoyllysine-residue (2-methylpropanoyl)transferase] S-(3-methylbutanoyl)dihydrolipoyllysine + Thiamine diphosphate <-> 3-Methyl-1-hydroxybutyl-TPP + Enzyme N6-(lipoyl)lysine  (intracellular)
   Genes: BN197_3431

14. R07601 (MNXR60445_i), EC 1.2.4.4
   2 H(+) + 4-methyl-2-oxopentanoate + Thiamine diphosphate <-> CO(2) + 3-Methyl-1-hydroxybutyl-TPP  (intracellular)
   Genes: BN197_3431